AGORA2 Acinetobacter lwoffii NIPH 715: genome-scale metabolic model of Acinetobacter lwoffii NIPH 715 (version 2.01)
AGORA2 reconstructs the metabolism of human-associated microbes: drafts from KBase/ModelSEED refined with the DEMETER pipeline (Heinken et al. 2023, PMID 36658342).

The model has 1777 reactions, 1759 metabolites and 998 genes. Metabolites by compartment: cytosol 1503, extracellular space 128, periplasm 128.

Subsystems (reactions, genes):
- Transport, periplasmatic: 270, 0
- Glycerophospholipid metabolism: 188, 54
- Exchange/demand reaction: 143, 112
- Fatty acid synthesis: 136, 35
- Nucleotide interconversion: 57, 44
- Xenobiotics metabolism: 40, 42
- Valine, leucine, and isoleucine metabolism: 39, 55
- Cell wall biosynthesis: 36, 30
- Arginine and proline metabolism: 30, 36
- Folate metabolism: 30, 33
- Lipopolysaccharide biosynthesis: 30, 20
- Glycolysis/gluconeogenesis: 26, 39
- Flavonoid, isoflavonoid, and polyphenol metabolism: 25, 24
- Reactions with no subsystem: 24, 14
- Citric acid cycle: 23, 28
- Methionine and cysteine metabolism: 23, 29
- Ubiquinone and other terpenoid-quinone biosynthesis: 22, 10
- Phenylalanine metabolism: 21, 28
- Peptide metabolism: 19, 6
- Pyruvate metabolism: 19, 37
- Glycine, serine, alanine, and threonine metabolism: 19, 32
- Histidine metabolism: 19, 21
- Terpenoid backbone biosynthesis: 19, 15
- Fatty acid oxidation: 18, 25
- Lysine metabolism: 17, 18
- NAD metabolism: 17, 21
- Pentose phosphate pathway: 16, 14
- Biotin metabolism: 15, 8
- Vitamin B6 metabolism: 15, 18
- Tryptophan metabolism: 15, 36
- Aminosugar metabolism: 15, 18
- Propanoate metabolism: 14, 26
- Thiamine metabolism: 14, 17
- Miscellaneous: 13, 28
- Glutamate metabolism: 13, 16
- Vitamin B2 metabolism: 13, 16
- CoA synthesis: 12, 10
- Vitamin B12 metabolism: 12, 4
- Sulfur metabolism: 12, 23
- Purine synthesis: 12, 14
- Benzoate degradation: 11, 10
- Pyrimidine catabolism: 11, 12
- Alanine and aspartate metabolism: 11, 17
- Glyoxylate and dicarboxylate metabolism: 11, 14
- Tyrosine metabolism: 10, 19
- Fructose and mannose metabolism: 10, 15
- Nitrogen metabolism: 10, 7
- Butanoate metabolism: 9, 19
- Urea cycle: 9, 12
- Pyrimidine synthesis: 9, 17
- Heme synthesis: 9, 8
- Beta-alanine metabolism: 8, 15
- Purine catabolism: 8, 17
- Pentose and glucuronate interconversions: 8, 9
- Glutathione metabolism: 8, 15
- Inositol phosphate metabolism: 8, 10
- Drug metabolism: 7, 3
- Nucleotide sugar metabolism: 5, 6
- N-glycan degradation: 5, 5
- Vitamin A metabolism: 5, 12
- Cholesterol metabolism: 5, 4
- Others: 5, 7
- Unassigned: 5, 5
- Aminobenzoate degradation: 4, 6
- Nucleotide salvage pathway: 4, 5
- Atrazine degradation: 4, 3
- Phenylpropanoid biosynthesis: 4, 2
- Galactose metabolism: 4, 10
- Methane metabolism: 4, 4
- O-glycan degradation: 4, 1
- Ascorbate and aldarate metabolism: 3, 2
- Zeatin biosynthesis: 3, 3
- Steroid metabolism: 3, 7
- Tetrahydrobiopterin metabolism: 3, 2
- Sphingolipid metabolism: 3, 1
- Fatty acid biosynthesis: 3, 5
- Naphthalene degradation: 3, 1
- D-Arginine and D-ornithine metabolism: 3, 3
- Starch and sucrose metabolism: 3, 4
- ROS detoxification: 3, 14
- Polycyclic aromatic hydrocarbon degradation: 2, 1
- Fluorobenzoate degradation: 2, 2
- Toluene degradation: 2, 6
- Carbon fixation pathways in prokaryotes: 2, 8
- Bile acid metabolism: 2, 6
- Squalene and cholesterol synthesis: 2, 3
- tRNA Charging: 2, 3
- Geraniol degradation: 2, 7
- Histone phosphorylation: 2, 4
- Limonene and pinene degradation: 2, 2
- Bile acid synthesis: 2, 10
- Plant polysaccharide degradation: 1, 1
- C5-branched dibasic acid metabolism: 1, 2
- Diphthamide synthesis: 1, 1
- Arachidonic acid metabolism: 1, 3
- Biosynthesis of siderophore group nonribosomal peptides: 1, 2
- Cyanoamino acid metabolism: 1, 4
- Oxidative phosphorylation: 1, 2
- Selenoamino acid metabolism: 1, 2
- Taurine and hypotaurine metabolism: 1, 2